One subsystem of 2807625.3 (emmamglass/PATHGENN), a genome-scale metabolic model of Staphylococcus sp. SM3655: 22 reactions and 20 genes.
The model file names no subsystems; reactions are grouped by the subsystem or pathway that their identifiers have in BiGG, VMH, KEGG or MetaCyc, so a group may be only a fragment of its pathway.
The model names genes by KEGG entries, such as span:AWL63_07680. These are probably homologs, not this organism's own genes.

reaction | equation | compartment | EC | gene rule | PMID
R05614 | 2-Octaprenyl-3-methyl-5-hydroxy-6-methoxy-1,4-benzoquinone + S-Adenosyl-L-methionine ⇌ Ubiquinone-8 + S-Adenosyl-homocysteine + 3 H+ | cytosol | 2.1.1.64 | span:AWL63_07680 | -
S-Adenosyl-L-Methionine:3-(All-Trans-Octaprenyl)Benzene-1,2-Diol 2-O-Methyltransferase | 2-Octaprenyl-6-hydroxyphenol + S-Adenosyl-L-methionine ⇌ 2-Octaprenyl-6-methoxyphenol + S-Adenosyl-homocysteine + H+ | cytosol | 2.1.1.222 | span:AWL63_07680 | -
S-Adenosyl-L-Methionine:3-Polyprenylcatechol 1-O-Methyltransferase; | 3-Polyprenylcatechol + S-Adenosyl-L-methionine ⇌ 2-Polyprenyl-6-methoxyphenol + S-Adenosyl-homocysteine + H+ | cytosol | 2.1.1.-, 2.1.1.222 | span:AWL63_07680 | -
R08781 | 2-Polyprenyl-3-methyl-5-hydroxy-6-methoxy-1,4-benzoquinone + S-Adenosyl-L-methionine ⇌ Q + S-Adenosyl-homocysteine | cytosol | 2.1.1.114, 2.1.1.64 | span:AWL63_07680 | -
R08774 | 2-Polyprenyl-6-methoxy-1,4-benzoquinone + S-Adenosyl-L-methionine ⇌ 2-Polyprenyl-3-methyl-6-methoxy-1,4-benzoquinone + S-Adenosyl-homocysteine + H+ | cytosol | 2.1.1.201 | sau:SA1303 | -
S-Adenosyl-L-Methione:Demethylmenaquinone Methyltransferase | 2dmmq7 + S-Adenosyl-L-methionine ⇌ mql7 + S-Adenosyl-homocysteine + H+ | cytosol | 2.1.1.163 | sau:SA1303 | -
S-adenosyl-L-methione:demethylmenaquinol methyltransferase | Demethylmenaquinol + S-Adenosyl-L-methionine ⇌ Menaquinol + S-Adenosyl-homocysteine + H+ | cytosol | 2.1.1.163 | sau:SA1303 | -
Nadh:Menaquinone Oxidoreductase | NADH + H+ + mql7 ⇌ NAD + Menaquinol | cytosol | 1.6.5.2 | bmyo:BG05_2706 or swa:A284_10550 or mii:BTJ40_11310 or pdh:B9T62_06150 | -
rxn03397_c | 2-Octaprenyl-6-methoxy-1,4-benzoquinone + S-Adenosyl-L-methionine → 2-Octaprenyl-3-methyl-6-methoxy-1,4-benzoquinone + S-Adenosyl-homocysteine + H+ | cytosol | 2.1.1.201 | sau:SA1303 | -
Tyrosine Transaminase | L-Tyrosine + 2-Oxoglutarate ⇌ p-hydroxyphenylpyruvate + L-Glutamate | cytosol | 2.6.1.1, 2.6.1.5, 2.6.1.57 | sau:SA0679 or mdv:C5Q96_00430 or sac:SACOL2701 or tphg:FUT81_09625 | -
Menf | Chorismate ⇌ Isochorismate | cytosol | 5.4.4.2, 5.4.99.6 | sau:SA0895 | -
Sephchc Synthase | 2-Oxoglutarate + H+ + Isochorismate → 2-Succinyl-5-enolpyruvyl-6-hydroxy-3-cyclohexene-1-carboxylate + CO2 | cytosol | 2.2.1.9 | sau:SA0896 | -
5-Enolpyruvoyl-6-Hydroxy-2-Succinylcyclohex-3-Ene-1-Carboxylate Pyruvate-Lyase [(1R,6R)-6-Hydroxy-2-Succinylcyclohexa-2,4-Diene-1-Carboxylate-Forming] | 2-Succinyl-5-enolpyruvyl-6-hydroxy-3-cyclohexene-1-carboxylate → Pyruvate + SHCHC | cytosol | 4.2.99.20 | sau:SA0897 | -
(1R,6R)-6-hydroxy-2-succinylcyclohexa-2,4-diene-1-carboxylate hydrolyase (2-succinylbenzoate-forming) | SHCHC → Succinylbenzoate + H2O | cytosol | 4.2.1.113 | sac:SACOL1843 | -
O-Succinylbenzoate:CoA ligase (AMP-forming) | Succinylbenzoate + ATP + CoA → Succinylbenzoyl-CoA + PPi + AMP + H+ | cytosol | 6.2.1.26 | sux:SAEMRSA15_17040 | -
Naphthoate Synthase | Succinylbenzoyl-CoA + H+ ⇌ 1,4-Dihydroxy-2-naphthoyl-CoA + H2O | cytosol | 4.1.3.36 | sau:SA0898 | -
1,4-dihydroxy-2-naphthoyl-CoA hydrolase | H2O + 1,4-Dihydroxy-2-naphthoyl-CoA → 1-4-Dihydroxy-2-naphthoate + CoA + H+ | cytosol | 3.1.2.28 | sdp:NCTC12225_02125 | -
rxn04673 | Phytyl diphosphate + 1-4-Dihydroxy-2-naphthoate → Demethylphylloquinone + CO2 + PPi + 2 H+ | cytosol | 2.5.1.- | sau:SA0894 | -
rxn04674 | Demethylphylloquinone + S-Adenosyl-L-methionine → Vitamin K1 + S-Adenosyl-homocysteine + H+ | cytosol | 2.1.1.163 | sau:SA1303 | -
4-Hydroxybenzoyl-CoA hydrolase | 4-Hydroxybenzoyl-CoA + H2O → 4-Hydroxybenzoate + CoA + H+ | cytosol | 3.1.2.23 | ppud:DW66_4438 | -
RXN-2562 | delta-Tocopherol + S-Adenosyl-L-methionine → beta-Tocopherol + S-Adenosyl-homocysteine + H+ | cytosol | 2.1.1.95 | cyn:Cyan7425_3207 | -
S-adenosyl-L-methionine:gamma-tocopherol 5-O-methyltransferase | gamma-Tocopherol + S-Adenosyl-L-methionine → Vitamin E + S-Adenosyl-homocysteine + H+ | cytosol | 2.1.1.95 | cyn:Cyan7425_3207 | -

Genes: span:AWL63_07680, sau:SA1303, bmyo:BG05_2706, swa:A284_10550, mii:BTJ40_11310, pdh:B9T62_06150, sau:SA0679, mdv:C5Q96_00430, sac:SACOL2701, tphg:FUT81_09625, sau:SA0895, sau:SA0898, sac:SACOL1843, sau:SA0896, sau:SA0897, sdp:NCTC12225_02125, ppud:DW66_4438, sau:SA0894, sux:SAEMRSA15_17040, cyn:Cyan7425_3207

Subsystem: Ubiquinone and other terpenoid-quinone biosynthesis